One subsystem of . (ModelSEED/MicrobiomeNotebooks), a genome-scale metabolic model of an organism or community that the file does not name: 13 reactions and 8 genes.
The model file names no subsystems; reactions are grouped by the subsystem or pathway that their identifiers have in BiGG, VMH, KEGG or MetaCyc, so a group may be only a fragment of its pathway.

- CoA + apo-ACP <=> Adenosine 3-5-bisphosphate + ACP in the cytosol. CoA:apo-[acyl-carrier-protein] pantetheinephosphotransferase (EC 2.7.8.-, 2.7.8.7), encoded by KBDCAC_10295.
- ATP + PAN => ADP + H+ + 4-phosphopantothenate in the cytosol. ATP:pantothenate 4'-phosphotransferase (EC 2.7.1.33), encoded by KBDCAC_08925.
- CTP + L-Cysteine + 4-phosphopantothenate => PPi + CMP + 2 H+ + (R)-4'-Phosphopantothenoyl-L-cysteine in the cytosol. (R)-4'-Phosphopantothenate:L-cysteine ligase (EC 6.3.2.5), encoded by KBDCAC_14385.
- H+ + (R)-4'-Phosphopantothenoyl-L-cysteine => CO2 + Phosphopantetheine in the cytosol. N-[(R)-4'-Phosphopantothenoyl]-L-cysteine carboxy-lyase (EC 4.1.1.36), encoded by KBDCAC_14385.
- ATP + Phosphopantetheine => PPi + Dephospho-CoA in the cytosol. ATP:pantetheine-4'-phosphate adenylyltransferase (EC 2.7.7.3), encoded by KBDCAC_08750.
- ATP + Dephospho-CoA => ADP + CoA + H+ in the cytosol. ATP:dephospho-CoA 3'-phosphotransferase (EC 2.7.1.24), encoded by KBDCAC_07765.
- ATP + L-Cysteine + 4-phosphopantothenate => PPi + AMP + 2 H+ + (R)-4'-Phosphopantothenoyl-L-cysteine in the cytosol. (R)-4'-Phosphopantothenate:L-cysteine ligase (EC 6.3.2.5, 6.3.2.51), encoded by KBDCAC_14385.
- ATP + N-Pantothenoylcysteine => ADP + H+ + (R)-4'-Phosphopantothenoyl-L-cysteine in the cytosol. ATP:pantothenate 4'-phosphotransferase (EC 2.7.1.33), encoded by KBDCAC_08925.
- NADP + Pantoate <=> NADPH + H+ + 2-Dehydropantoate in the cytosol. (R)-Pantoate:NADP+ 2-oxidoreductase (EC 1.1.1.169), encoded by KBDCAC_10875 or KBDCAC_11310.
- ATP + Pantetheine => ADP + H+ + Phosphopantetheine in the cytosol. ATP:pantothenate 4'-phosphotransferase (EC 2.7.1.33, 2.7.1.34), encoded by KBDCAC_08925.
- NADPH + H+ + ALCTT <=> NADP + 2,3-Dihydroxy-isovalerate in the cytosol. 2,3-Dihydroxy-3-methylbutanoate:NADP+ oxidoreductase (isomerizing) (EC 1.1.1.86), encoded by KBDCAC_10875 or KBDCAC_10875.
- 2,3-Dihydroxy-isovalerate => H2O + 3-Methyl-2-oxobutanoate in the cytosol. 2,3-Dihydroxy-3-methylbutanoate hydro-lyase (EC 4.2.1.9), encoded by KBDCAC_13575.
- H2O + 3-Methyl-2-oxobutanoate + 5-10-Methylenetetrahydrofolate => Tetrahydrofolate + 2-Dehydropantoate in the cytosol. 5,10-Methylenetetrahydrofolate:3-methyl-2-oxobutanoate hydroxymethyltransferase (EC 2.1.2.11), no gene assigned.

Subsystem: Pantothenate and CoA biosynthesis